Transport, Outer Membrane Porin in Kallipyga massiliensis ph2
Subsystem of EMBL GEMs Kallipyga massiliensis ph2, a genome-scale metabolic model of Kallipyga massiliensis ph2. It holds 27 reactions.
The model file names no subsystems; reactions are grouped by the subsystem or pathway that their identifiers have in BiGG, VMH, KEGG or MetaCyc, so a group may be only a fragment of its pathway.

1. LalaDgluMdapDala (pentapeptide) transport via diffusion (extracellular to periplasm) (4PEPTtex)
   L-alanine-D-glutamate-meso-2,6-diaminoheptanedioate-D-alanine [extracellular space] <=> L-alanine-D-glutamate-meso-2,6-diaminoheptanedioate-D-alanine [periplasm]

2. Adenine transport via diffusion (extracellular to periplasm) (ADEtex)
   Adenine [extracellular space] <=> Adenine [periplasm]

3. GlcNAc-anhMurNAc transport via diffusion (extracellular to periplasm) (ANHGMtex)
   N-Acetyl-D-glucosamine(anhydrous)N-Acetylmuramic acid [extracellular space] <=> N-Acetyl-D-glucosamine(anhydrous)N-Acetylmuramic acid [periplasm]

4. L-asparagine transport via diffusion (extracellular to periplasm) (ASNtex)
   L-Asparagine [extracellular space] <=> L-Asparagine [periplasm]

5. Cadmium (Cd+2) transport via diffusion (extracellular to periplasm) (CD2tex)
   Cadmium [extracellular space] <=> Cadmium [periplasm]

6. Citrate transport via diffusion (extracellular to periplasm) (CITtex)
   Citrate [extracellular space] <=> Citrate [periplasm]

7. Copper (Cu+2) transport via diffusion (extracellular to periplasm) (CU2tex)
   Cu2+ [extracellular space] <=> Cu2+ [periplasm]

8. Formaldehyde transport via diffusion (extracellular to periplasm) (FALDtex)
   Formaldehyde [extracellular space] <=> Formaldehyde [periplasm]

9. Iron (III) transport via diffusion (extracellular to periplasm) (FE3tex)
   Fe3+ [extracellular space] <=> Fe3+ [periplasm]

10. Glycerophoglycerol transport via diffusion (extracellular to periplasm) (G3PGtex)
   Glycerophosphoglycerol [extracellular space] <=> Glycerophosphoglycerol [periplasm]

11. Glycerophosphserine transport via diffusion (extracellular to periplasm) (G3PStex)
   Glycerophosphoserine [extracellular space] <=> Glycerophosphoserine [periplasm]

12. D-galactose transport via diffusion (extracellular to periplasm) (GALtex)
   D-Galactose [extracellular space] <=> D-Galactose [periplasm]

13. Glucose transport via diffusion (extracellular to periplasm) (GLCtex)
   D-Glucose [extracellular space] <=> D-Glucose [periplasm]

14. Glutathione transport via diffusion (extracellular to periplasm) (GTHRDtex)
   Reduced glutathione [extracellular space] <=> Reduced glutathione [periplasm]

15. H2O transport via diffusion (extracellular to periplasm) (H2Otex)
   H2O [extracellular space] <=> H2O [periplasm]
   Genes: none (spontaneous)

16. L-histidine transport via diffusion (extracellular to periplasm) (HIStex)
   L-Histidine [extracellular space] <=> L-Histidine [periplasm]

17. Hexanoate transport via diffusion (extracellular to periplasm) (HXAtex)
   Hexanoate (n-C6:0) [extracellular space] <=> Hexanoate (n-C6:0) [periplasm]

18. Citrate transport via diffusion extracellular to periplasm (ICITtex)
   Isocitrate [extracellular space] <=> Isocitrate [periplasm]

19. Potassium transport via diffusion (extracellular to periplasm) (Ktex)
   Potassium [extracellular space] <=> Potassium [periplasm]

20. Melibiose transport via diffusion (extracellular to periplasm) (MELIBtex)
   Melibiose [extracellular space] <=> Melibiose [periplasm]

21. Ammonia transport via diffusion (extracellular to periplasm) (NH4tex)
   Ammonium [extracellular space] <=> Ammonium [periplasm]
   Genes: none (spontaneous)

22. Nitrite transport via diffusion (extracellular to periplasm) (NO2tex)
   Nitrite [extracellular space] <=> Nitrite [periplasm]

23. Psicoselysine transporter via diffusion (extracellular) (PSCLYStex)
   Psicoselysine [extracellular space] <=> Psicoselysine [periplasm]

24. Ribose transport via diffusion (extracellular to periplasm) (RIBtex)
   D-Ribose [extracellular space] <=> D-Ribose [periplasm]

25. Succinate transport via diffusion (extracellular to periplasm) (SUCCtex)
   Succinate [extracellular space] <=> Succinate [periplasm]

26. Thymidine transport via diffusion (extracellular to periplasm) (THMDtex)
   Thymidine [extracellular space] <=> Thymidine [periplasm]

27. L-threonine transport via diffusion (extracellular to periplasm) (THRtex)
   L-Threonine [extracellular space] <=> L-Threonine [periplasm]